Metabolic pathways - Escherichia coli K-12 MDS42 (part 6 of 9)
KEGG pathway ecok01100
Organism: Escherichia coli K-12 MDS42 (Prokaryotes > Bacteria > Enterobacteria > Escherichia)
Genes are placed on KEGG's reference pathway by orthology. The organism may not use every step.

Further reactions:
* Oxaloacetate <=> L-Aspartate. L-Aspartate + 2-Oxoglutarate <=> Oxaloacetate + L-Glutamate (R00355, EC 2.6.1.1). Catalysed by aspartate aminotransferase: aspC.
* Pyruvate <=> L-Alanine. L-Alanine + 2-Oxoglutarate <=> Pyruvate + L-Glutamate (R00258, EC 2.6.1.2). Catalysed by alanine-synthesizing transaminase: yfbQ (ECMDS42_1861).
* N-Acetyl-L-citrulline <=> L-Citrulline. N-Acetyl-L-citrulline + H2O <=> Acetate + L-Citrulline (R09107, EC 3.5.1.16). Catalysed by acetylornithine deacetylase: argE.
* Anthraniloyl-CoA <=> 2-Methylquinolin-4-ol. Anthraniloyl-CoA + 2 Malonyl-CoA <=> 2-Methylquinolin-4-ol + 3 CO2 + 3 CoA (R12049, EC 2.3.1.-). Catalysed by acyl carrier protein: acpP (ECMDS42_0915).
* Indoleglycerol phosphate <=> Indole. Indoleglycerol phosphate <=> Indole + D-Glyceraldehyde 3-phosphate (R02340, EC 4.2.1.20). Catalysed by tryptophan synthase alpha chain: trpA; tryptophan synthase beta chain: trpB.
* Acetate <=> Acetyl-CoA. ATP + Acetate + CoA <=> AMP + Diphosphate + Acetyl-CoA (R00235, EC 6.2.1.1). Catalysed by acetyl-CoA synthetase: acs (ECMDS42_3508).
* CO2 <=> Formate. CO2 + Hydrogen <=> Formate (R12754, EC 1.17.98.5). Catalysed by formate dehydrogenase (hydrogenase) / hydrogen-dependent carbon dioxide reductase: fdhF (ECMDS42_3518).
* 5,10-Methylenetetrahydrofolate <=> 5-Methyltetrahydrofolate. 5-Methyltetrahydrofolate + NAD+ <=> 5,10-Methylenetetrahydrofolate + NADH + H+ (R07168, EC 1.5.1.54). Catalysed by methylenetetrahydrofolate reductase (NADH): metF (ECMDS42_3379).
* Thiamin monophosphate <=> Thiamine. Thiamin monophosphate + H2O <=> Thiamine + Orthophosphate (R02135, EC 3.1.3.1, 3.1.3.100). Catalysed by alkaline phosphatase: phoA; ribosome biogenesis GTPase / thiamine phosphate phosphatase: rsgA (ECMDS42_3603).
* 5-Hydroxyisourate <=> 5-Hydroxy-2-oxo-4-ureido-2,5-dihydro-1H-imidazole-5-carboxylate. 5-Hydroxyisourate + H2O <=> 5-Hydroxy-2-oxo-4-ureido-2,5-dihydro-1H-imidazole-5-carboxylate (R06601, EC 3.5.2.17). Catalysed by 5-hydroxyisourate hydrolase: yedX (ECMDS42_1597).
* (S)-Allantoin <=> Allantoate. (S)-Allantoin + H2O <=> Allantoate (R02425, EC 3.5.2.5). Catalysed by allantoinase: allB (ECMDS42_0405).
* L-Threonine <=> 2-Oxobutanoate. L-Threonine <=> 2-Oxobutanoate + Ammonia (R00996, EC 4.3.1.19). Catalysed by threonine dehydratase: tdcB (ECMDS42_2585), ilvA (ECMDS42_3210).
* 7,8-Dihydroneopterin 3'-triphosphate <=> 6-Pyruvoyltetrahydropterin. 7,8-Dihydroneopterin 3'-triphosphate <=> 6-Pyruvoyltetrahydropterin + Triphosphate (R04286, EC 4.2.3.12). Catalysed by 6-pyruvoyltetrahydropterin/6-carboxytetrahydropterin synthase: ygcM.
* N-Acetyl-D-mannosamine <=> N-Acetyl-D-mannosamine 6-phosphate. ATP + N-Acetyl-D-mannosamine <=> ADP + N-Acetyl-D-mannosamine 6-phosphate (R02705, EC 2.7.1.60). Catalysed by N-acylmannosamine kinase: nanK (ECMDS42_2686).
* Ammonia <=> L-Glutamine. ATP + L-Glutamate + Ammonia <=> ADP + Orthophosphate + L-Glutamine (R00253, EC 6.3.1.2). Catalysed by glutamine synthetase: glnA (ECMDS42_3309).
* (2R)-3-Sulfolactate <=> 3-Sulfopyruvate. (2R)-3-Sulfolactate + NAD+ <=> 3-Sulfopyruvate + NADH + H+ (R07136, EC 1.1.1.37). Catalysed by malate dehydrogenase: mdh.
* O-Phospho-L-homoserine <=> L-Threonine. O-Phospho-L-homoserine + H2O <=> L-Threonine + Orthophosphate (R01466, EC 4.2.3.1). Catalysed by threonine synthase: thrC (ECMDS42_0004).
* Reduced FMN <=> FMN. Reduced FMN + NAD+ <=> FMN + NADH + H+ (R05705, EC 1.5.1.41). Catalysed by NAD(P)H-flavin reductase: fre (ECMDS42_3282).
* 1-Dephospho-KDO2-lipid A <=> 1-PEtN-KDO2-lipid A. Phosphatidylethanolamine + 1-Dephospho-KDO2-lipid A <=> Diacylglycerol + 1-PEtN-KDO2-lipid A (R12202, EC 2.7.8.43). Catalysed by lipid A ethanolaminephosphotransferase: eptA (ECMDS42_3553).
* L-Serine <=> Pyruvate. L-Serine <=> Pyruvate + Ammonia (R00220, EC 4.3.1.17, 4.3.1.19). Catalysed by L-serine dehydratase: sdaA (ECMDS42_1488), sdaB (ECMDS42_2302), tdcG (ECMDS42_2580); threonine dehydratase: tdcB, ilvA.
* 8-Amino-7-(carboxyamino)nonanoate <=> Dethiobiotin. 8-Amino-7-(carboxyamino)nonanoate + ATP <=> Dethiobiotin + ADP + Orthophosphate (R12934, EC 6.3.3.3). Catalysed by dethiobiotin synthetase: bioD, ynfK.
* Decaprenol phosphate + UDP-N-acetyl-D-glucosamine <=> GlcNAc-pyrophosphoryldecaprenol. UDP-N-acetyl-D-glucosamine + Decaprenol phosphate <=> UMP + GlcNAc-pyrophosphoryldecaprenol (R12075, EC 2.7.8.35). Catalysed by UDP-GlcNAc:undecaprenyl-phosphate/decaprenyl-phosphate GlcNAc-1-phosphate transferase: rfe (ECMDS42_3222).
* S-Adenosyl-L-methionine <=> S-Adenosyl-L-homocysteine. S-Adenosyl-L-methionine + DNA cytosine <=> S-Adenosyl-L-homocysteine + 5-Methylcytosine in DNA (R04858, EC 2.1.1.37). Catalysed by DNA (cytosine-5)-methyltransferase 1: dcm (ECMDS42_1587).
* 1D-myo-Inositol 3-phosphate <=> myo-Inositol. 1D-myo-Inositol 3-phosphate + H2O <=> myo-Inositol + Orthophosphate (R01187, EC 3.1.3.25). Catalysed by myo-inositol-1(or 4)-monophosphatase: suhB (ECMDS42_2077).
* 6-Phospho-D-gluconate <=> 2-Dehydro-3-deoxy-6-phospho-D-gluconate. 6-Phospho-D-gluconate <=> 2-Dehydro-3-deoxy-6-phospho-D-gluconate + H2O (R02036, EC 4.2.1.12). Catalysed by phosphogluconate dehydratase: edd (ECMDS42_1528).
* (S)-Malate <=> Pyruvate + CO2. (S)-Malate + NADP+ <=> Pyruvate + CO2 + NADPH + H+ (R00216, EC 1.1.1.40). Catalysed by malate dehydrogenase (oxaloacetate-decarboxylating)(NADP+): maeB (ECMDS42_2005).
* sn-Glycerol 3-phosphate <=> 1-Acyl-sn-glycerol 3-phosphate. sn-Glycerol 3-phosphate + Acyl-CoA <=> 1-Acyl-sn-glycerol 3-phosphate + CoA (R00851, EC 2.3.1.15). Catalysed by glycerol-3-phosphate O-acyltransferase: plsB (ECMDS42_3479).
* 1-Acyl-sn-glycerol 3-phosphate <=> Phosphatidate. Phosphatidate + CoA <=> 1-Acyl-sn-glycerol 3-phosphate + Acyl-CoA (R02241, EC 2.3.1.51). Catalysed by 1-acyl-sn-glycerol-3-phosphate acyltransferase: plsC (ECMDS42_2493).
* (S)-1-Pyrroline-5-carboxylate <=> L-Proline. L-Proline + NAD+ <=> (S)-1-Pyrroline-5-carboxylate + NADH + H+ (R01248, EC 1.5.1.2). Catalysed by pyrroline-5-carboxylate reductase: proC.
* 1,6-Anhydro-N-acetyl-beta-muramate <=> N-Acetylmuramic acid 6-phosphate. ATP + 1,6-Anhydro-N-acetyl-beta-muramate + H2O <=> ADP + N-Acetylmuramic acid 6-phosphate (R12755, EC 2.7.1.170). Catalysed by anhydro-N-acetylmuramic acid kinase: ydhH (ECMDS42_1311).
* Prephenate <=> L-Arogenate. Oxaloacetate + L-Arogenate <=> L-Aspartate + Prephenate (R01731, EC 2.6.1.57). Catalysed by aromatic-amino-acid transaminase: tyrB.
* alpha-D-Glucose 6-phosphate <=> D-Glucose 1-phosphate. D-Glucose 1-phosphate <=> alpha-D-Glucose 6-phosphate (R00959, EC 5.4.2.2). Catalysed by phosphoglucomutase: pgm.
* Pectin <=> Pectate. Pectin + n H2O <=> n Methanol + Pectate (R02362, EC 3.1.1.11). Catalysed by pectinesterase: ybhC (ECMDS42_0622).
* L-Ornithine <=> D-Ornithine (R00672, EC 5.1.1.10). Catalysed by amino-acid racemase: ygeA.
* L-Arogenate <=> L-Phenylalanine. L-Arogenate <=> L-Phenylalanine + H2O + CO2 (R00691, EC 4.2.1.51). Catalysed by chorismate mutase / prephenate dehydratase: pheA.
* N-Acetyl-D-glucosamine <=> N-Acetyl-D-glucosamine 6-phosphate. ATP + N-Acetyl-D-glucosamine <=> ADP + N-Acetyl-D-glucosamine 6-phosphate (R01201, EC 2.7.1.59). Catalysed by N-acetylglucosamine kinase: ycfX (ECMDS42_0940).
* L-Ornithine <=> Putrescine. L-Ornithine <=> Putrescine + CO2 (R00670, EC 4.1.1.17). Catalysed by ornithine decarboxylase: speF (ECMDS42_0549), speC (ECMDS42_2463).
* Hexadecanoic acid <=> Palmitoyl-CoA. ATP + Hexadecanoic acid + CoA <=> AMP + Palmitoyl-CoA + Diphosphate (R01280, EC 6.2.1.3). Catalysed by long-chain-fatty-acid---CoA ligase: fadD (ECMDS42_1479).
* Ubiquinone + NADH + H+ => Ubiquinol + NAD+. Ubiquinone + NADH + H+ + 4 H+ <=> Ubiquinol + NAD+ + 4 H+ (R11945, EC 7.1.1.2). Catalysed by NADH-quinone oxidoreductase subunit A: nuoA (ECMDS42_1859); NADH-quinone oxidoreductase subunit B: nuoB (ECMDS42_1858); NADH-quinone oxidoreductase subunit E: nuoE (ECMDS42_1856); NADH-quinone oxidoreductase subunit F: nuoF (ECMDS42_1855); NADH-quinone oxidoreductase subunit G: nuoG (ECMDS42_1854); NADH-quinone oxidoreductase subunit H: nuoH (ECMDS42_1853); NADH-quinone oxidoreductase subunit I: nuoI (ECMDS42_1852); NADH-quinone oxidoreductase subunit J: nuoJ (ECMDS42_1851); NADH-quinone oxidoreductase subunit K: nuoK (ECMDS42_1850); NADH-quinone oxidoreductase subunit L: nuoL (ECMDS42_1849); NADH-quinone oxidoreductase subunit M: nuoM (ECMDS42_1848); NADH-quinone oxidoreductase subunit N: nuoN (ECMDS42_1847); NADH-quinone oxidoreductase subunit C/D: nuoC (ECMDS42_1857).
* D-Ribose 5-phosphate <=> 5-Phospho-alpha-D-ribose 1-diphosphate. ATP + D-Ribose 5-phosphate <=> AMP + 5-Phospho-alpha-D-ribose 1-diphosphate (R01049, EC 2.7.6.1). Catalysed by ribose-phosphate pyrophosphokinase: prsA (ECMDS42_0994).
* 2-Oxoadipate <=> Glutaryl-CoA. 2-Oxoadipate + CoA + NAD+ <=> Glutaryl-CoA + CO2 + NADH + H+ (R01933, EC 1.2.1.-). Catalysed by dihydrolipoyl dehydrogenase: lpd; 2-oxoglutarate dehydrogenase E2 component (dihydrolipoamide succinyltransferase): sucB.
* Malonyl-[acyl-carrier protein] + Hexadecanoyl-[acp] <=> 3-Oxostearoyl-[acp]. Hexadecanoyl-[acp] + Malonyl-[acyl-carrier protein] <=> 3-Oxostearoyl-[acp] + Acyl-carrier protein + CO2 (R07762, EC 2.3.1.179, 2.3.1.41). Catalysed by 3-oxoacyl-[acyl-carrier-protein] synthase I: fabB; 3-oxoacyl-[acyl-carrier-protein] synthase II: fabF.
* 3-Oxostearoyl-[acp] <=> (3R)-3-Hydroxyoctadecanoyl-[acyl-carrier protein]. 3-Oxostearoyl-[acp] + NADPH + H+ <=> (3R)-3-Hydroxyoctadecanoyl-[acyl-carrier protein] + NADP+ (R07763, EC 1.1.1.100). Catalysed by 3-oxoacyl-[acyl-carrier protein] reductase: fabG.
* (3R)-3-Hydroxyoctadecanoyl-[acyl-carrier protein] <=> (2E)-Octadecenoyl-[acp]. (3R)-3-Hydroxyoctadecanoyl-[acyl-carrier protein] <=> (2E)-Octadecenoyl-[acp] + H2O (R07764, EC 2.3.1.-, 4.2.1.-). Catalysed by 3-hydroxyacyl-[acyl-carrier-protein] dehydratase: fabZ.
* (2E)-Octadecenoyl-[acp] <=> Octadecanoyl-[acyl-carrier protein]. (2E)-Octadecenoyl-[acp] + NADH + H+ <=> Octadecanoyl-[acyl-carrier protein] + NAD+ (R07765, EC 1.3.1.9). Catalysed by enoyl-[acyl-carrier protein] reductase I: fabI.
* Octanoic acid <=> [Lipoyl-carrier protein E2]-N6-octanoyl-L-lysine. ATP + Octanoic acid + Lipoyl-carrier protein E2 <=> [Lipoyl-carrier protein E2]-N6-octanoyl-L-lysine + AMP + Diphosphate (R12429, EC 6.3.1.20). Catalysed by lipoate---protein ligase: lplA (ECMDS42_3743).
* Retinol <=> Retinal. Retinol + NAD+ <=> Retinal + NADH + H+ (R02124, EC 1.1.1.1). Catalysed by S-(hydroxymethyl)glutathione dehydrogenase / alcohol dehydrogenase: frmA (ECMDS42_0278); alcohol dehydrogenase, propanol-preferring: adhP (ECMDS42_1190).
* CoA <=> Acyl-carrier protein. CoA + Apo-[acyl-carrier protein] <=> Adenosine 3',5'-bisphosphate + Acyl-carrier protein (R01625, EC 2.7.8.7, 2.7.8.-). Catalysed by holo-[acyl-carrier protein] synthase: acpS (ECMDS42_2108); enterobactin synthetase component D / holo-[acyl-carrier protein] synthase: entD (ECMDS42_0443); 4'-phosphopantetheinyl transferase: acpT (ECMDS42_2914).
* Acyl-carrier protein <=> Pantetheine 4'-phosphate. Acyl-carrier protein + H2O <=> Pantetheine 4'-phosphate + Apo-[acyl-carrier protein] (R01623, EC 3.1.4.14). Catalysed by acyl carrier protein phosphodiesterase: yajB (ECMDS42_0303).
* Pantetheine 4'-phosphate <=> Dephospho-CoA. Dephospho-CoA + H2O <=> Pantetheine 4'-phosphate + AMP (R03036, EC 3.6.1.9). Catalysed by nucleoside triphosphate diphosphatase: mazG (ECMDS42_2285).
* Butanoyl-CoA <=> Acetoacetyl-CoA. Butanoyl-CoA + Acetoacetate <=> Butanoic acid + Acetoacetyl-CoA (R01365, EC 2.8.3.9). Catalysed by acetate CoA/acetoacetate CoA-transferase alpha subunit: atoD (ECMDS42_1789); acetate CoA/acetoacetate CoA-transferase beta subunit: atoA (ECMDS42_1790).
* Acetoacetyl-CoA <=> Acetoacetate. Acetoacetyl-CoA + Acetate <=> Acetoacetate + Acetyl-CoA (R01359, EC 2.8.3.8). Catalysed by acetate CoA/acetoacetate CoA-transferase alpha subunit: atoD; acetate CoA/acetoacetate CoA-transferase beta subunit: atoA; acetate CoA-transferase: ydiF (ECMDS42_1367).
* (S)-3-Hydroxybutanoyl-CoA <=> (R)-3-Hydroxybutanoyl-CoA (R03276, EC 5.1.2.3). Catalysed by 3-hydroxyacyl-CoA dehydrogenase / enoyl-CoA hydratase / 3-hydroxybutyryl-CoA epimerase: yfcX; 3-hydroxyacyl-CoA dehydrogenase / enoyl-CoA hydratase / 3-hydroxybutyryl-CoA epimerase / enoyl-CoA isomerase: fadB.
* 3-Oxopropanoate <=> beta-Alanine. beta-Alanine + 2-Oxoglutarate <=> 3-Oxopropanoate + L-Glutamate (R00908, EC 2.6.1.19). Catalysed by 4-aminobutyrate aminotransferase: puuE; 4-aminobutyrate aminotransferase / (S)-3-amino-2-methylpropionate transaminase / 5-aminovalerate transaminase: gabT.
* Propanoyl-CoA <=> Propanoyl phosphate. Propanoyl-CoA + Orthophosphate <=> Propanoyl phosphate + CoA (R00921, EC 2.3.1.8). Catalysed by phosphate acetyltransferase: pta.
* Propanoyl-CoA <=> (S)-Methylmalonyl-CoA. (S)-Methylmalonyl-CoA <=> Propanoyl-CoA + CO2 (R00923, EC 4.1.1.-). Catalysed by methylmalonyl-CoA decarboxylase: ygfG (ECMDS42_2419).
* Propanoyl-CoA <=> 2-Methylacetoacetyl-CoA. Propanoyl-CoA + Acetyl-CoA <=> CoA + 2-Methylacetoacetyl-CoA (R00927, EC 2.3.1.16). Catalysed by acetyl-CoA acyltransferase: yfcY, fadA.
* Propanoyl-CoA <=> Succinyl-CoA. Propanoyl-CoA + Succinate <=> Succinyl-CoA + Propanoate (R11773, EC 2.8.3.27). Catalysed by propionyl-CoA:succinyl-CoA transferase: ygfH (ECMDS42_2420).
* 2,5-Dichloro-4-oxohex-2-enedioate <=> 2,5-Dichloro-carboxymethylenebut-2-en-4-olide. 2,5-Dichloro-carboxymethylenebut-2-en-4-olide + H2O <=> 2,5-Dichloro-4-oxohex-2-enedioate (R06835, EC 3.1.1.45). Catalysed by carboxymethylenebutenolidase: ysgA (ECMDS42_3270).
* Fumarate <=> L-Aspartate. L-Aspartate <=> Fumarate + Ammonia (R00490, EC 4.3.1.1). Catalysed by aspartate ammonia-lyase: aspA (ECMDS42_3579).
* L-Glutamate <=> L-Glutamine. L-Glutamine + H2O <=> L-Glutamate + Ammonia (R00256, EC 3.5.1.2, 6.3.5.5). Catalysed by glutaminase: ybaS (ECMDS42_0384), yneH (ECMDS42_1235); carbamoyl-phosphate synthase large subunit: carB; carbamoyl-phosphate synthase small subunit: carA.
* 2-Oxoglutaramate <=> 2-Oxoglutarate. 2-Oxoglutaramate + H2O <=> 2-Oxoglutarate + Ammonia (R00269, EC 3.5.1.3). Catalysed by omega-amidase: yafV (ECMDS42_0208).
* L-Glutamate <=> D-Glutamate (R00260, EC 5.1.1.3). Catalysed by glutamate racemase: murI (ECMDS42_3405).
* 2-Oxoglutarate <=> L-Glutamate. 2 L-Glutamate + NADP+ <=> L-Glutamine + 2-Oxoglutarate + NADPH + H+ (R00114, EC 1.4.1.13). Catalysed by glutamate synthase (NADPH) large chain: gltB; glutamate synthase (NADPH) small chain: gltD.
* L-Glutamate <=> (S)-1-Pyrroline-5-carboxylate. (S)-1-Pyrroline-5-carboxylate + NAD+ + 2 H2O <=> L-Glutamate + NADH + H+ (R00707, EC 1.2.1.88). Catalysed by RHH-type transcriptional regulator, proline utilization regulon repressor / proline dehydrogenase / delta 1-pyrroline-5-carboxylate dehydrogenase: putA.
* Glyoxylate <=> 2-Hydroxy-3-oxopropanoate. 2 Glyoxylate <=> 2-Hydroxy-3-oxopropanoate + CO2 (R00013, EC 4.1.1.47). Catalysed by tartronate-semialdehyde synthase: gcl (ECMDS42_0400).
* 2-Hydroxy-3-oxopropanoate <=> 2-Dehydro-3-deoxy-D-glucarate. 2-Hydroxy-3-oxopropanoate + Pyruvate <=> 2-Dehydro-3-deoxy-D-glucarate (R03277, EC 4.1.2.20). Catalysed by 2-dehydro-3-deoxyglucarate aldolase: garL (ECMDS42_2593).
* Glyoxylate <=> Glycolate. Glycolate + NADP+ <=> Glyoxylate + NADPH + H+ (R00465, EC 1.1.1.79). Catalysed by glyoxylate/hydroxypyruvate/2-ketogluconate reductase: tiaE; glyoxylate/hydroxypyruvate reductase: ycdW.
* (4R)-4-Hydroxy-2-oxoglutarate <=> L-erythro-4-Hydroxyglutamate. L-erythro-4-Hydroxyglutamate + 2-Oxoglutarate <=> (4R)-4-Hydroxy-2-oxoglutarate + L-Glutamate (R05052, EC 2.6.1.1). Catalysed by aspartate aminotransferase: aspC.
* L-erythro-4-Hydroxyglutamate <=> L-1-Pyrroline-3-hydroxy-5-carboxylate. L-1-Pyrroline-3-hydroxy-5-carboxylate + NAD+ + 2 H2O <=> L-erythro-4-Hydroxyglutamate + NADH + H+ (R04444, EC 1.2.1.88). Catalysed by RHH-type transcriptional regulator, proline utilization regulon repressor / proline dehydrogenase / delta 1-pyrroline-5-carboxylate dehydrogenase: putA.
* L-erythro-4-Hydroxyglutamate <=> L-1-Pyrroline-3-hydroxy-5-carboxylate. L-1-Pyrroline-3-hydroxy-5-carboxylate + NADP+ + 2 H2O <=> L-erythro-4-Hydroxyglutamate + NADPH + H+ (R04445, EC 1.2.1.88). Catalysed by RHH-type transcriptional regulator, proline utilization regulon repressor / proline dehydrogenase / delta 1-pyrroline-5-carboxylate dehydrogenase: putA.
* L-erythro-4-Hydroxyglutamate <=> L-4-Hydroxyglutamate semialdehyde. L-erythro-4-Hydroxyglutamate + NADH + H+ <=> L-4-Hydroxyglutamate semialdehyde + NAD+ + H2O (R05051, EC 1.2.1.88). Catalysed by RHH-type transcriptional regulator, proline utilization regulon repressor / proline dehydrogenase / delta 1-pyrroline-5-carboxylate dehydrogenase: putA.
* Glycolaldehyde <=> Glycolate. Glycolaldehyde + NAD+ + H2O <=> Glycolate + NADH + H+ (R01333, EC 1.2.1.21). Catalysed by lactaldehyde dehydrogenase / glycolaldehyde dehydrogenase: aldA (ECMDS42_1129).
* Pyridoxine <=> Pyridoxine phosphate. ATP + Pyridoxine <=> ADP + Pyridoxine phosphate (R01909, EC 2.7.1.35). Catalysed by pyridoxine kinase: pdxY (ECMDS42_1307), pdxK (ECMDS42_1969).
* Pyridoxine <=> Pyridoxine phosphate. Pyridoxine + Orthophosphate <=> Pyridoxine phosphate + H2O (R01911, EC 3.1.3.74). Catalysed by sugar-phosphatase / pyridoxal phosphatase: yigL (ECMDS42_3266).
* Hydroxypyruvate <=> 2-Hydroxy-3-oxopropanoate (R01394, EC 5.3.1.22). Catalysed by hydroxypyruvate isomerase: hyi (ECMDS42_0401).
* Glycine <=> L-2-Amino-3-oxobutanoic acid. Acetyl-CoA + Glycine <=> CoA + L-2-Amino-3-oxobutanoic acid (R00371, EC 2.3.1.29). Catalysed by glycine C-acetyltransferase: kbl (ECMDS42_3051).
* Glycine <=> L-Threonine. L-Threonine <=> Glycine + Acetaldehyde (R00751, EC 4.1.2.48). Catalysed by threonine aldolase: ltaE (ECMDS42_0722).
* L-Threonine <=> L-2-Amino-3-oxobutanoic acid. L-Threonine + NAD+ <=> L-2-Amino-3-oxobutanoic acid + NADH + H+ (R01465, EC 1.1.1.103). Catalysed by threonine 3-dehydrogenase: tdh (ECMDS42_3050).
* Ammonia <=> Hydroxylamine. Ammonia + NAD+ + H2O <=> Hydroxylamine + NADH + H+ (R00143, EC 1.7.99.1). Catalysed by hydroxylamine reductase: hcp (ECMDS42_0725).
* Ammonia <=> Carbamoyl phosphate. ATP + Ammonia + HCO3- <=> ADP + Carbamoyl phosphate + H2O (R00150, EC 2.7.2.2). Catalysed by carbamate kinase: yahI (ECMDS42_0246), ybcF (ECMDS42_0416), yqeA (ECMDS42_2374).
* Carbamoyl phosphate + Oxamate <=> Oxalureate. Carbamoyl phosphate + Oxamate <=> Orthophosphate + Oxalureate (R02937, EC 2.1.3.5). Catalysed by oxamate carbamoyltransferase subunit AllF: fdrA (ECMDS42_0411); oxamate carbamoyltransferase subunit AllH: ylbF (ECMDS42_0415).
* Pyruvate <=> (S)-Lactate. (S)-Lactate + 2 Ferricytochrome c <=> Pyruvate + 2 Ferrocytochrome c + 2 H+ (R00196, EC 1.1.2.3). Catalysed by L-lactate dehydrogenase (cytochrome): lldD (ECMDS42_3039).
* Acetate <=> Acetyl adenylate. ATP + Acetate <=> Diphosphate + Acetyl adenylate (R00316, EC 6.2.1.1). Catalysed by acetyl-CoA synthetase: acs.
* Acetyl adenylate <=> Acetyl-CoA. Acetyl adenylate + CoA <=> AMP + Acetyl-CoA (R00236, EC 6.2.1.1). Catalysed by acetyl-CoA synthetase: acs.
* Acetaldehyde <=> Acetate. Acetaldehyde + NADP+ + H2O <=> Acetate + NADPH + H+ (R00711, EC 1.2.1.-). Catalysed by aldehyde dehydrogenase: aldB (ECMDS42_3025).
* Methylphosphonate <=> alpha-D-Ribose 1-methylphosphonate 5-triphosphate. ATP + Methylphosphonate <=> alpha-D-Ribose 1-methylphosphonate 5-triphosphate + Adenine (R10185, EC 2.7.8.37). Catalysed by alpha-D-ribose 1-methylphosphonate 5-triphosphate synthase subunit PhnL: phnL (ECMDS42_3535); alpha-D-ribose 1-methylphosphonate 5-triphosphate synthase subunit PhnI: phnI (ECMDS42_3538); alpha-D-ribose 1-methylphosphonate 5-triphosphate synthase subunit PhnH: phnH (ECMDS42_3539); alpha-D-ribose 1-methylphosphonate 5-triphosphate synthase subunit PhnG: phnG (ECMDS42_3540).
* alpha-D-Ribose 1-methylphosphonate 5-triphosphate <=> alpha-D-Ribose 1-methylphosphonate 5-phosphate. alpha-D-Ribose 1-methylphosphonate 5-triphosphate + H2O <=> alpha-D-Ribose 1-methylphosphonate 5-phosphate + Diphosphate (R10186, EC 3.6.1.63). Catalysed by alpha-D-ribose 1-methylphosphonate 5-triphosphate diphosphatase: phnM (ECMDS42_3534).
* alpha-D-Ribose 1-methylphosphonate 5-phosphate <=> alpha-D-Ribose 1,2-cyclic phosphate 5-phosphate. alpha-D-Ribose 1-methylphosphonate 5-phosphate + S-Adenosyl-L-methionine + Reduced acceptor <=> alpha-D-Ribose 1,2-cyclic phosphate 5-phosphate + Methane + L-Methionine + 5'-Deoxyadenosine + Acceptor (R10204, EC 4.7.1.1). Catalysed by alpha-D-ribose 1-methylphosphonate 5-phosphate C-P lyase: phnJ (ECMDS42_3537).
* alpha-D-Ribose 1,2-cyclic phosphate 5-phosphate <=> D-Ribose 1,5-bisphosphate. alpha-D-Ribose 1,2-cyclic phosphate 5-phosphate + H2O <=> D-Ribose 1,5-bisphosphate (R10205, EC 3.1.4.55). Catalysed by phosphoribosyl 1,2-cyclic phosphate phosphodiesterase: phnP (ECMDS42_3531).
* D-Ribose 1,5-bisphosphate <=> 5-Phospho-alpha-D-ribose 1-diphosphate. D-Ribose 1,5-bisphosphate + ATP <=> 5-Phospho-alpha-D-ribose 1-diphosphate + ADP (R06836, EC 2.7.4.23). Catalysed by ribose 1,5-bisphosphokinase: phnN (ECMDS42_3533).
* (R)-Lactate <=> Methylglyoxal. (R)-Lactate <=> Methylglyoxal + H2O (R09796, EC 4.2.1.130). Catalysed by D-lactate dehydratase / protein deglycase: hchA (ECMDS42_1594).
* Methylglyoxal <=> Pyruvate. Methylglyoxal + NAD+ + H2O <=> Pyruvate + NADH + H+ (R00203, EC 1.2.1.22). Catalysed by lactaldehyde dehydrogenase / glycolaldehyde dehydrogenase: aldA.
* Acetyl phosphate <=> Acetate. Acetyl phosphate + H2O <=> Acetate + Orthophosphate (R00317, EC 3.6.1.7). Catalysed by acylphosphatase: yccX (ECMDS42_0820).
* Pyruvate <=> Acetyl-CoA. Pyruvate + CoA + NAD+ <=> Acetyl-CoA + CO2 + NADH + H+ (R00209, EC 1.2.1.104). Catalysed by pyruvate dehydrogenase E1 component: aceE (ECMDS42_0105); dihydrolipoyl dehydrogenase: lpd; pyruvate dehydrogenase E2 component (dihydrolipoyllysine-residue acetyltransferase): aceF (ECMDS42_0106).
* Pyruvate <=> Acetyl-CoA. Acetyl-CoA + Formate <=> CoA + Pyruvate (R00212, EC 2.3.1.54). Catalysed by formate C-acetyltransferase: pflB (ECMDS42_0755), tdcE (ECMDS42_2582).
* Pyruvate <=> (R)-Lactate. (R)-Lactate + NAD+ <=> Pyruvate + NADH + H+ (R00704, EC 1.1.1.28). Catalysed by D-lactate dehydrogenase (quinone): dld (ECMDS42_1702).
* Pyruvate <=> L-Cysteine. L-Cysteine + H2O <=> Hydrogen sulfide + Pyruvate + Ammonia (R00782, EC 4.4.1.13). Catalysed by cysteine-S-conjugate beta-lyase: metC; cysteine-S-conjugate beta-lyase: malY.
* L-Cystine <=> Thiocysteine. L-Cystine + H2O <=> Pyruvate + Ammonia + Thiocysteine (R02408, EC 4.4.1.13). Catalysed by cysteine-S-conjugate beta-lyase: metC; cysteine-S-conjugate beta-lyase: malY.
* L-Cysteate <=> 3-Sulfopyruvate. L-Cysteate + 2-Oxoglutarate <=> 3-Sulfopyruvate + L-Glutamate (R02433, EC 2.6.1.1). Catalysed by aspartate aminotransferase: aspC.
* D-Alanine <=> D-Alanyl-D-alanine. ATP + 2 D-Alanine <=> ADP + Orthophosphate + D-Alanyl-D-alanine (R01150, EC 6.3.2.4). Catalysed by D-alanine-D-alanine ligase: ddlB (ECMDS42_0085), ddlA (ECMDS42_0281).
* Pyruvate <=> Mercaptopyruvate. Mercaptopyruvate + Thioredoxin <=> Hydrogen sulfide + Pyruvate + Thioredoxin disulfide (R03105, EC 2.8.1.2). Catalysed by thiosulfate/3-mercaptopyruvate sulfurtransferase: sseA (ECMDS42_2064).
* L-Cysteine <=> D-Cysteine (R00903, EC 5.1.1.10). Catalysed by amino-acid racemase: ygeA.
* Pyruvate <=> Acetate. Pyruvate + Ubiquinone + H2O <=> Acetate + Ubiquinol + CO2 (R03145, EC 1.2.5.1). Catalysed by pyruvate dehydrogenase (quinone): poxB (ECMDS42_0723).
* 3-Sulfinylpyruvate <=> 3-Sulfino-L-alanine. 3-Sulfino-L-alanine + 2-Oxoglutarate <=> 3-Sulfinylpyruvate + L-Glutamate (R02619, EC 2.6.1.1). Catalysed by aspartate aminotransferase: aspC.
* L-Cysteine + [Enzyme]-cysteine <=> [Enzyme]-S-sulfanylcysteine. [Enzyme]-cysteine + L-Cysteine <=> [Enzyme]-S-sulfanylcysteine + L-Alanine (R07460, EC 2.8.1.7). Catalysed by cysteine desulfurase: iscS (ECMDS42_2074).
* 3-Sulfino-L-alanine <=> Hypotaurine. 3-Sulfino-L-alanine <=> Hypotaurine + CO2 (R02466, EC 4.1.1.15). Catalysed by glutamate decarboxylase: gadB, gadA.
* Taurine <=> L-Cysteate. L-Cysteate <=> Taurine + CO2 (R01682, EC 4.1.1.15). Catalysed by glutamate decarboxylase: gadB, gadA.
* Pyruvate <=> (R)-Lactate. (R)-Lactate + Quinone <=> Pyruvate + Hydroquinone (R11591, EC 1.1.5.12). Catalysed by D-lactate dehydrogenase (quinone): dld.
* Mercaptopyruvate <=> L-Cysteine. L-Cysteine + 2-Oxoglutarate <=> Mercaptopyruvate + Glutamate (R00896, EC 2.6.1.1). Catalysed by aspartate aminotransferase: aspC.
* Methylglyoxal <=> Hydroxyacetone. Methylglyoxal + NADPH + H+ <=> Hydroxyacetone + NADP+ (R02528, EC 1.1.1.-). Catalysed by NADP-dependent alcohol dehydrogenase: yqhD (ECMDS42_2487).
* Methylglyoxal <=> Hydroxyacetone. Methylglyoxal + NADH + H+ <=> Hydroxyacetone + NAD+ (R10718, EC 1.1.1.-). Catalysed by methylglyoxal reductase: ydjG (ECMDS42_1446).
* Phosphoenolpyruvate <=> Pyruvate. Nucleoside triphosphate + Pyruvate <=> NDP + Phosphoenolpyruvate (R02320, EC 2.7.1.40). Catalysed by pyruvate kinase: pykF, pykA.
* Oxaloacetate <=> L-Aspartate. L-Aspartate + H2O + Oxygen <=> Oxaloacetate + Ammonia + Hydrogen peroxide (R00357, EC 1.4.3.16). Catalysed by L-aspartate oxidase: nadB.
* 2-Oxoglutarate <=> Succinyl-CoA. 2-Oxoglutarate + CoA + NAD+ <=> Succinyl-CoA + CO2 + NADH + H+ (R08549, EC 1.2.1.105). Catalysed by 2-oxoglutarate dehydrogenase E1 component: sucA; dihydrolipoyl dehydrogenase: lpd; 2-oxoglutarate dehydrogenase E2 component (dihydrolipoamide succinyltransferase): sucB.
* D-Glutamate <=> D-Glutamine. D-Glutamine + H2O <=> D-Glutamate + Ammonia (R01579, EC 3.5.1.2). Catalysed by glutaminase: ybaS, yneH.
* L-Glutamine <=> D-Glutamine (R00579, EC 5.1.1.10). Catalysed by amino-acid racemase: ygeA.
* 4-Hydroxybutanoic acid <=> Succinate semialdehyde. 4-Hydroxybutanoic acid + NAD+ <=> Succinate semialdehyde + NADH + H+ (R01644, EC 1.1.1.61). Catalysed by 4-hydroxybutyrate dehydrogenase / sulfolactaldehyde 3-reductase: yihU.
* 2-Hydroxy-2,4-pentadienoate <=> 2-Hydroxy-6-oxonona-2,4-diene-1,9-dioate. 2-Hydroxy-2,4-pentadienoate + Succinate <=> 2-Hydroxy-6-oxonona-2,4-diene-1,9-dioate + H2O (R02603, EC 3.7.1.14). Catalysed by 2-hydroxy-6-oxonona-2,4-dienedioate hydrolase: mhpC.
* 2-Methylprop-2-enoyl-CoA <=> (S)-3-Hydroxyisobutyryl-CoA. 2-Methylprop-2-enoyl-CoA + H2O <=> (S)-3-Hydroxyisobutyryl-CoA (R04224, EC 4.2.1.17). Catalysed by 3-hydroxyacyl-CoA dehydrogenase / enoyl-CoA hydratase / 3-hydroxybutyryl-CoA epimerase: yfcX; 3-hydroxyacyl-CoA dehydrogenase / enoyl-CoA hydratase / 3-hydroxybutyryl-CoA epimerase / enoyl-CoA isomerase: fadB.
* (S)-Methylmalonate semialdehyde <=> L-3-Aminoisobutanoate. L-3-Aminoisobutanoate + 2-Oxoglutarate <=> (S)-Methylmalonate semialdehyde + L-Glutamate (R04188, EC 2.6.1.22). Catalysed by 4-aminobutyrate aminotransferase / (S)-3-amino-2-methylpropionate transaminase / 5-aminovalerate transaminase: gabT.
* (9Z,12Z,15Z)-Octadecatrienoic acid <=> Phosphatidylcholine. Phosphatidylcholine + H2O <=> 1-Acyl-sn-glycero-3-phosphocholine + (9Z,12Z,15Z)-Octadecatrienoic acid (R07859, EC 3.1.1.4). Catalysed by phospholipase A1/A2: pldA (ECMDS42_3261).
* (9Z,12Z,15Z)-Octadecatrienoic acid <=> Phosphatidylcholine. Phosphatidylcholine + H2O <=> 2-Acyl-sn-glycero-3-phosphocholine + (9Z,12Z,15Z)-Octadecatrienoic acid (R07860, EC 3.1.1.32). Catalysed by phospholipase A1/A2: pldA.
* D-Phenylalanine <=> Phenylpyruvate. D-Phenylalanine + H2O + Quinone <=> Phenylpyruvate + Ammonia + Hydroquinone (R01374, EC 1.4.5.1). Catalysed by D-amino-acid dehydrogenase: dadA (ECMDS42_0976).
* L-Phenylalanine <=> 2-Phenylacetamide. L-Phenylalanine + Oxygen <=> 2-Phenylacetamide + CO2 (R00698, EC 1.11.1.21). Catalysed by catalase-peroxidase: katG (ECMDS42_3380).
* Mandelonitrile <=> Prunasin. Prunasin + H2O <=> Mandelonitrile + D-Glucose (R02558, EC 3.2.1.21). Catalysed by beta-glucosidase: bglX (ECMDS42_1701).
* Prunasin <=> Amygdalin. Prunasin + D-Glucose <=> Amygdalin + H2O (R02985, EC 3.2.1.21). Catalysed by beta-glucosidase: bglX.
* Quercetin <=> Isoquercitrin. Isoquercitrin + H2O <=> Quercetin + beta-D-Glucose (R13065, EC 3.2.1.21). Catalysed by beta-glucosidase: bglX.
* 4-Coumaryl alcohol <=> p-Hydroxyphenyl lignin (R04007, EC 1.11.1.21). Catalysed by catalase-peroxidase: katG.
* Coniferyl alcohol <=> Guaiacyl lignin (R02596, EC 1.11.1.21). Catalysed by catalase-peroxidase: katG.
* Sinapyl alcohol <=> Syringyl lignin (R03919, EC 1.11.1.21). Catalysed by catalase-peroxidase: katG.
* Itaconate <=> Itaconyl-CoA. ATP + Itaconate + CoA <=> ADP + Orthophosphate + Itaconyl-CoA (R02404, EC 6.2.1.5). Catalysed by succinyl-CoA synthetase alpha subunit: sucD; succinyl-CoA synthetase beta subunit: sucC.
* Glycerone phosphate <=> Methylglyoxal. Glycerone phosphate <=> Methylglyoxal + Orthophosphate (R01016, EC 4.2.3.3). Catalysed by methylglyoxal synthase: mgsA (ECMDS42_0815).
* D-Ribulose 5-phosphate <=> D-Ribulose. ATP + D-Ribulose <=> ADP + D-Ribulose 5-phosphate (R01526, EC 2.7.1.16). Catalysed by L-ribulokinase: araB (ECMDS42_0056).
* GTP <=> GMP. GTP + H2O <=> GMP + Diphosphate (R00426, EC 3.6.1.9). Catalysed by nucleoside triphosphate diphosphatase: mazG.
* GTP <=> Guanosine 3'-diphosphate 5'-triphosphate. ATP + GTP <=> AMP + Guanosine 3'-diphosphate 5'-triphosphate (R00429, EC 2.7.6.5). Catalysed by GTP pyrophosphokinase: relA (ECMDS42_2288); GTP diphosphokinase / guanosine-3',5'-bis(diphosphate) 3'-diphosphatase: spoT (ECMDS42_3084).
* Guanosine 3'-diphosphate 5'-triphosphate <=> Guanosine 3',5'-bis(diphosphate). Guanosine 3'-diphosphate 5'-triphosphate + H2O <=> Guanosine 3',5'-bis(diphosphate) + Orthophosphate (R03409, EC 3.6.1.11, 3.6.1.40). Catalysed by exopolyphosphatase / guanosine-5'-triphosphate,3'-diphosphate pyrophosphatase: ppx (ECMDS42_2045), gpp (ECMDS42_3217).
* Guanosine 3',5'-bis(diphosphate) <=> GDP. Guanosine 3',5'-bis(diphosphate) + H2O <=> GDP + Diphosphate (R00336, EC 3.1.7.2). Catalysed by GTP diphosphokinase / guanosine-3',5'-bis(diphosphate) 3'-diphosphatase: spoT.
* GDP <=> GTP. GTP + Pyruvate <=> GDP + Phosphoenolpyruvate (R00430, EC 2.7.1.40). Catalysed by pyruvate kinase: pykF, pykA.
* GTP <=> 3',5'-Cyclic GMP. GTP <=> 3',5'-Cyclic GMP + Diphosphate (R00434, EC 4.6.1.1). Catalysed by adenylate cyclase, class 1: cyaA (ECMDS42_3246).
